KBase model GCF_000504125.1: Porphyrin and chlorophyll metabolism
Organism: Enterococcus mundtii QU 25
18 reactions and 3 genes.
The model file names no subsystems; reactions are grouped by the subsystem or pathway that their identifiers have in BiGG, VMH, KEGG or MetaCyc, so a group may be only a fragment of its pathway.

1. L-Glutamate:tRNA(Glu) ligase (AMP-forming), EC 6.1.1.17, 6.1.1.24
   ATP + L-Glutamate + tRNA-Glu → PPi + AMP + H+ + L-Glutamyl-tRNA-Glu  (cytosol)
   Genes: EMQU_RS13575

2. Fe(II):oxygen oxidoreductase, EC 1.16.3.1
   O2 + 4 H+ + 4 Fe2+ ⇌ 2 H2O + 4 fe3  (cytosol)
   Genes: EMQU_RS13850

3. Nicotinate-nucleotide:dimethylbenzimidazole phospho-D-ribosyltransferase, EC 2.4.2.21
   Nicotinate ribonucleotide + Dimethylbenzimidazole → H+ + Niacin + alpha-Ribazole 5'-phosphate  (cytosol)

4. alpha-ribazole 5-phosphate phosphatase, EC 3.1.3.73
   H2O + alpha-Ribazole 5'-phosphate → Phosphate + alpha-Ribazole  (cytosol)

5. Adenosylcobalamin 5'-phosphate synthase, EC 2.7.8.26
   alpha-Ribazole + Adenosylcobinamide-GDP → H+ + GMP + Calomide  (cytosol)

6. ATP:cobinamide Cobeta-adenosyltransferase, EC 2.5.1.17
   ATP + H+ + Cobinamide → Triphosphate + Adenosyl cobinamide  (cytosol)

7. rxn04413, EC 2.7.1.156
   GTP + Adenosyl cobinamide → GDP + H+ + Adenosyl cobinamide phosphate  (cytosol)

8. Adenosyl cobinamide phosphate guanyltransferase, EC 2.7.7.62
   GTP + Adenosyl cobinamide phosphate → PPi + H+ + Adenosylcobinamide-GDP  (cytosol)

9. 5-aminolevulinate hydro-lyase (adding 5-aminolevulinate and cyclizing; porphobilinogen-forming), EC 4.2.1.24
   2 5-Aminolevulinate → 2 H2O + H+ + Porphobilinogen  (cytosol)

10. porphobilinogen:(4-[2-carboxyethyl]-3-[carboxymethyl]pyrrol-2-yl)methyltransferase (hydrolysing), EC 2.5.1.61, 4.3.1.8
   H2O + 4 Porphobilinogen → 4 NH3 + Hydroxymethylbilane  (cytosol)

11. Hydroxymethylbilane hydro-lyase(cyclizing), EC 4.2.1.75
   Hydroxymethylbilane → H2O + UroporphyrinogenIII  (cytosol)

12. Uroporphyrinogen-III carboxy-lyase, EC 4.1.1.37
   4 H+ + UroporphyrinogenIII → 4 CO2 + CoproporphyrinogenIII  (cytosol)

13. Coproporphyrinogen:oxygen oxidoreductase(decarboxylating), EC 1.3.3.3
   O2 + 2 H+ + CoproporphyrinogenIII ⇌ 2 H2O + 2 CO2 + ProtoporphyrinogenIX  (cytosol)
   Genes: EMQU_RS08125

14. Protoporphyrinogen-IX:oxygen oxidoreductase, EC 1.3.3.4
   3 O2 + 2 ProtoporphyrinogenIX → 6 H2O + 2 Protoporphyrin  (cytosol)

15. protoheme ferro-lyase (protoporphyrin-forming), EC 4.99.1.1
   Protoporphyrin + Fe2+ → Heme + 2 H+  (cytosol)

16. S-Adenosyl-L-methionine:uroporphyrin-III C-methyltransferase, EC 2.1.1.107
   2 S-Adenosyl-L-methionine + UroporphyrinogenIII → 2 S-Adenosyl-homocysteine + H+ + Precorrin 2  (cytosol)

17. S-Adenosyl-L-methionine:uroporphyrin-III C-methyltransferase, EC 1.3.1.76
   NAD + Precorrin 2 → NADH + 2 H+ + Sirohydrochlorin  (cytosol)

18. S-Adenosyl-L-methionine:uroporphyrin-III C-methyltransferase, EC 4.99.1.4
   Sirohydrochlorin + Fe2+ → 2 H+ + Siroheme  (cytosol)